blankName (saezlab/metabo-usecases): Beta oxidation of branched-chain fatty acids (mitochondrial)
Organism: an organism or community that the file does not name
13 reactions and 10 genes.

- 4(R),8-dimethyl-nonanoyl-CoA + FAD → 4(R),8-dimethyl-trans-2-nonenoyl-CoA + FADH2 in the mitochondria. MAR03522 (EC 1.3.8.7, 1.3.8.8), encoded by Acadl or Acadm. PMID 10407780, 9819701, 9469587, 10407780, 9819701, 9469587.
- 4(R),8-dimethyl-trans-2-nonenoyl-CoA + H2O → 3(S)-hydroxy-4(R),8-dimethyl-nonanoyl-CoA in the mitochondria. MAR03523 (EC 4.2.1.17), encoded by Echs1 and Ehhadh and Hadha. PMID 10407780, 9819701, 9469587, 10407780, 9819701, 9469587.
- 3(S)-hydroxy-4(R),8-dimethyl-nonanoyl-CoA + NAD+ → 3-oxo-4(R),8-dimethyl-nonanoyl-CoA + H+ + NADH in the mitochondria. MAR03524 (EC 1.1.1.35, 1.1.1.211), encoded by Hadh and Hadha and Hsd17b10. PMID 10407780, 9819701, 9469587, 10407780, 9819701, 9469587.
- 3-oxo-4(R),8-dimethyl-nonanoyl-CoA + CoA → 2(R),6-dimethyl-heptanoyl-CoA + acetyl-CoA in the mitochondria. MAR03525 (EC 2.3.1.16, 1.1.1.211), encoded by Acaa2 and Hadha and Hadhb. PMID 10407780, 9819701, 9469587, 10407780, 9819701, 9469587.
- 2(R),6-dimethyl-heptanoyl-CoA → 2(S),6-dimethyl-heptanoyl-CoA in the mitochondria. MAR03526 (EC 5.1.99.4), encoded by Amacr. PMID 10407780, 9819701, 9469587, 10407780, 9819701, 9469587.
- 2(S),6-dimethyl-heptanoyl-CoA + FAD → 2,6-dimethyl-trans-2-heptenoyl-CoA + FADH2 in the mitochondria. MAR03527 (EC 1.3.8.7, 1.3.8.8), encoded by Acadl or Acadm. PMID 10407780, 9819701, 9469587, 9819701, 9469587, 10407780.
- 2,6-dimethyl-trans-2-heptenoyl-CoA + H2O → 3(S)-hydroxy-2(S),6-dimethyl-heptanoyl-CoA in the mitochondria. MAR03528 (EC 4.2.1.17), encoded by Echs1 and Ehhadh and Hadha. PMID 9469587, 10407780, 9819701, 9469587, 10407780, 9819701.
- 3(S)-hydroxy-2(S),6-dimethyl-heptanoyl-CoA + NAD+ → 3-oxo-(2S)-methylisocapryloyl-CoA + H+ + NADH in the mitochondria. MAR03529 (EC 1.1.1.35, 1.1.1.211), encoded by Hadh and Hadha and Hsd17b10. PMID 10407780, 9819701, 9469587, 10407780, 9819701, 9469587.
- 3-oxo-(2S)-methylisocapryloyl-CoA + CoA → 4-methyl-pentanoyl-CoA + propanoyl-CoA in the mitochondria. MAR03530 (EC 2.3.1.16, 1.1.1.211), encoded by Acaa2 and Hadha and Hadhb. PMID 10407780, 9819701, 9469587, 10407780, 9819701, 9469587.
- 4-methyl-pentanoyl-CoA + FAD → 4-methyl-trans-2-pentenoyl-CoA + FADH2 in the mitochondria. MAR03531 (EC 1.3.8.7, 1.3.8.8), encoded by Acadl or Acadm. PMID 9469587, 9819701, 9819701, 10407780, 10407780, 9469587.
- 4-methyl-trans-2-pentenoyl-CoA + H2O → 3(S)-hydroxy-4-methyl-pentanoyl-CoA in the mitochondria. MAR03532 (EC 4.2.1.17), encoded by Echs1 and Ehhadh and Hadha. PMID 10407780, 9819701, 9469587, 10407780, 9819701, 9469587.
- 3(S)-hydroxy-4-methyl-pentanoyl-CoA + NAD+ → 3-oxo-4-methyl-pentanoyl-CoA + H+ + NADH in the mitochondria. MAR03533 (EC 1.1.1.35, 1.1.1.211), encoded by Hadh and Hadha and Hsd17b10. PMID 10407780, 9819701, 9469587, 10407780, 9819701, 9469587.
- 3-oxo-4-methyl-pentanoyl-CoA + CoA → acetyl-CoA + isobutyryl-CoA in the mitochondria. MAR03534 (EC 2.3.1.16, 1.1.1.211), encoded by Acaa2 and Hadha and Hadhb. PMID 10407780, 9819701, 9469587, 10407780, 9819701, 9469587.

Genes: Acadl, Acadm, Echs1, Ehhadh, Hadha, Hadh, Hsd17b10, Acaa2, Hadhb, Amacr